Peptidoglycan biosynthesis in Blattabacterium sp. (Blatta orientalis) str. Tarazona
Subsystem of KBase model GCF_000334405.1, a genome-scale metabolic model of Blattabacterium sp. (Blatta orientalis) str. Tarazona. It holds 5 reactions and 3 genes.
The model file names no subsystems; reactions are grouped by the subsystem or pathway that their identifiers have in BiGG, VMH, KEGG or MetaCyc, so a group may be only a fragment of its pathway.

- H2O + Bactoprenyl diphosphate => Phosphate + 2 H+ + Undecaprenylphosphate in the cytosol. Undecaprenyl-diphosphate phosphohydrolase (EC 3.6.1.27), encoded by BLBBOR_RS01790.
- Undecaprenylphosphate + UDPMurAc(oyl-L-Ala-D-gamma-Glu-L-Lys-D-Ala-D-Ala) <=> UMP + MurAc(oyl-L-Ala-D-gamma-Glu-L-Lys-D-Ala-D-Ala)-diphospho- undecaprenol in the cytosol. UDPMurAc(oyl-L-Ala-D-gamma-Glu-L-Lys-D-Ala-D-Ala):undecaprenyl-phosphate phospho-N-acetylmuramoyl-pentapeptide-transferase (EC 2.7.8.13), encoded by BLBBOR_RS01925.
- Undecaprenylphosphate + UDP-N-acetylmuramoyl-L-alanyl-D-glutamyl-6-carboxy-L-lysyl-D-alanyl- D-alanine <=> UMP + Undecaprenyl-diphospho-N-acetylmuramoyl-L-alanyl-D-glutamyl-meso-2-6-diaminopimeloyl-D-alanyl-D-alanine in the cytosol. UDP-N-acetylmuramoyl-L-alanyl-gamma-D-glutamyl-meso-2,6-diaminopimeloyl-D-alanyl-D-alanine:undecaprenyl-phosphate phospho-N-acetylmuramoyl-pentapeptide-transferase (EC 2.7.8.13), encoded by BLBBOR_RS01925.
- UDP-N-acetylglucosamine + Undecaprenyl-diphospho-N-acetylmuramoyl-L-alanyl-D-glutamyl-meso-2-6-diaminopimeloyl-D-alanyl-D-alanine <=> UDP + Undecaprenyl-diphospho-N-acetylmuramoyl--N-acetylglucosamine-L-ala-D-glu-meso-2-6-diaminopimeloyl-D-ala-D-ala in the cytosol. UDP-N-acetyl-D-glucosamine:undecaprenyl-diphospho-N-acetylmuramoyl-L-alanyl-gamma-D-glutamyl-meso-2,6-diaminopimeloyl-D-alanyl-D-alanine 4-beta-N-acetylglucosaminlytransferase (EC 2.4.1.227), encoded by BLBBOR_RS01910.
- UDP-N-acetylglucosamine + MurAc(oyl-L-Ala-D-gamma-Glu-L-Lys-D-Ala-D-Ala)-diphospho- undecaprenol <=> UDP + Undecaprenyl-diphospho-N-acetylmuramoyl-(N-acetylglucosamine)-L-alanyl-gamma-D-glutamyl-L-lysyl-D-alanyl-D-alanine in the cytosol. UDP-N-acetyl-D-glucosamine:N-acetyl-alpha-D-muramyl(oyl-L-Ala-gamma-D-Glu-L-Lys-D-Ala-D-Ala)-diphosphoundecaprenol 4-beta-N-acetylglucosaminlytransferase (EC 2.4.1.227), encoded by BLBBOR_RS01910.

Genes: BLBBOR_RS01910, BLBBOR_RS01925, BLBBOR_RS01790